Pathway: Cyanoamino acid metabolism - Staphylococcus aureus subsp. aureus MSSA476 (MSSA)
KEGG pathway sas00460
Organism: Staphylococcus aureus subsp. aureus MSSA476 (MSSA) (Prokaryotes > Bacteria > Bacilli > Staphylococcus)
Genes are placed on KEGG's reference pathway by orthology. The organism may not use every step.
Class: Metabolism > Metabolism of other amino acids

## Reactions
- L-Asparagine => L-Aspartate. L-Asparagine + H2O <=> L-Aspartate + Ammonia (R00485, EC 3.5.1.1). Catalysed by L-asparaginase: SAS1419.
- 3-Cyano-L-alanine => gamma-Glutamyl-beta-cyanoalanine. 3-Cyano-L-alanine + L-Glutamate <=> gamma-Glutamyl-beta-cyanoalanine + H2O (R03970, EC 2.3.2.2). Catalysed by gamma-glutamyltranspeptidase / glutathione hydrolase: SAS0185.
- 3-Aminopropiononitrile => gamma-Glutamyl-beta-aminopropiononitrile. 3-Aminopropiononitrile + L-Glutamate <=> gamma-Glutamyl-beta-aminopropiononitrile + H2O (R03971, EC 2.3.2.2). Catalysed by gamma-glutamyltranspeptidase / glutathione hydrolase: SAS0185.
- Glycine <=> L-Serine. 5,10-Methylenetetrahydrofolate + Glycine + H2O <=> Tetrahydrofolate + L-Serine (R00945, EC 2.1.2.1). Catalysed by glycine hydroxymethyltransferase: SAS2016.
